# Proline Metabolism (PW391222)

Organism: Bacteroides sp. 2_1_33B
Category: Metabolic
Propagated by homology from PW000794

## Summary
The creation of L-proline in E. coli starts with L-glutamic acid being phosphorylated through an ATP driven glutamate 5-kinase resulting in a L-glutamic acid 5-phosphate. This compound is then reduced through an NADPH driven gamma glutamyl phosphate reductase resulting in the release of a phosphate, an NADP and a L-glutamic gamma-semialdehyde. L-glutamic gamma-semialdehyde is dehydrated spontaneously, resulting in a release of water,hydrogen ion and 1-Pyrroline-5-carboxylic acid. The latter compound is reduced by an NADPH driven pyrroline-5-carboxylate reductase which is then reduced to L-proline. L-proline works as a repressor of the pyrroline-5-carboxylate reductase enzyme and glutamate 5-kinase. Three genetic loci, proA, proB and proC control the biosynthesis of L-proline in E. coli.The pathway begins with a reaction that is catalyzed by γ-glutamyl kinase, which is encoded by proB. Next, NADPH-dependent reduction of γ-glutamyl phosphate to glutamate-5-semialdehyde, occurs through catalyzation by glutamate-5-semialdehyde dehydrogenase, encoded by proA. Following this, both enzymes join together in a multimeric bi-functional enzyme complex called γ-glutamyl kinase-GP-reductase multienzyme complex. This formation is thought to protect the highly labile glutamyl phosphate from the antagonistic nucleophilic and aqueous environment found in the cell. Finally, NADPH-dependent pyrroline-5-carboxylate reductase encoded by proC catalyzes the reduction of pyrroline 5-carboxylate into L-proline. Proline is metabolized in E. coli by returning to the form of L-glutamate, which is then degraded to α-ketoglutarate,which serves as an intermediary of the TCA cycle. Interestingly enough, L-glutamate, the obligate intermediate of the proline degradation pathway, is not able to serve as an outright source of carbon and energy for E. coli, because the rate at which glutamate transport supplies exogenous glutamate is not adequate. The process by which proline is turned into L-glutamate starts with L-proline interacting with ubiquinone through a bifunctional protein putA resulting in an ubiquinol, a hydrogen ion and a 1-pyrroline-5-carboxylic acid. The latter compound is then hydrated spontaneously resulting in a L-glutamic gamma-semialdehyde. This compound is then processed by interacting with water through an NAD driven bifunctional protein putA resulting in a hydrogen ion, NADH and L-glutamic acid.